Transport, Inner Membrane in Escherichia coli str. K-12 substr. MG1655 (part 1 of 2)
Subsystem of iML1515_trimmed_acetate_fva99 (PhysiCelldFBA/dfba_sbml_models), a genome-scale metabolic model of Escherichia coli str. K-12 substr. MG1655. It holds 238 reactions and 192 genes.
The model file names no subsystems; reactions are grouped by the subsystem or pathway that their identifiers have in BiGG, VMH, KEGG or MetaCyc, so a group may be only a fragment of its pathway.

reaction | equation | compartment | EC | gene rule | PMID
2-oxoglutarate reversible transport via symport (periplasm) | 2-Oxoglutarate [cytosol] + H+ [cytosol] -> 2-Oxoglutarate [periplasm] + H+ [periplasm] | several | - | kgtP | -
Xanthosine transport via proton symport (periplasm) | H+ [cytosol] + Xanthosine [cytosol] -> H+ [periplasm] + Xanthosine [periplasm] | several | - | xapB | -
Adenine transport via proton symport (reversible) (periplasm) | Adenine [cytosol] + H+ [cytosol] -> Adenine [periplasm] + H+ [periplasm] | several | - | xanP or adeP or adeQ | -
CO2 transporter via diffusion (periplasm) | CO2 [cytosol] -> CO2 [periplasm] | several | - | none (spontaneous) | -
Dihydroxyacetone transport via facilitated diffusion (periplasm) | Dihydroxyacetone [cytosol] -> Dihydroxyacetone [periplasm] | several | - | - | -
Allantoin transport in via proton symport (periplasm) | Allantoin [cytosol] + H+ [cytosol] -> Allantoin [periplasm] + H+ [periplasm] | several | - | allW | -
L-asparagine reversible transport via proton symport (periplasm) | L-Asparagine [cytosol] + H+ [cytosol] -> L-Asparagine [periplasm] + H+ [periplasm] | several | - | ansP | -
L-aspartate transport via ABC system (periplasm) | L-Aspartate [periplasm] + ATP [cytosol] + H2O [cytosol] -> ADP [cytosol] + L-Aspartate [cytosol] + H+ [cytosol] + Phosphate [cytosol] | several | 3.6.3.21 | gltJ and gltL and gltI and gltK | -
Succinate:aspartate antiporter (periplasm) | L-Aspartate [periplasm] + Succinate [cytosol] <-> L-Aspartate [cytosol] + Succinate [periplasm] | several | - | dcuA or dcuB or dcuC | -
L-aspartate uptake via facillitated diffusion | L-Aspartate [periplasm] <-> L-Aspartate [cytosol] | several | - | dauA | -
Succinate transport via proton symport (2 H) (periplasm) | 2 H+ [periplasm] + Succinate [periplasm] -> 2 H+ [cytosol] + Succinate [cytosol] | several | - | dctA or satP | -
Succinate:fumarate antiporter (periplasm) | Fumarate [periplasm] + Succinate [cytosol] <-> Fumarate [cytosol] + Succinate [periplasm] | several | - | dcuB or dcuC or dcuA | -
Fumarate transport via diffusion in (periplasm) | Fumarate [periplasm] <-> Fumarate [cytosol] | several | - | dauA | -
Succintate transport via proton symport (3 H) (periplasm) | 3 H+ [periplasm] + Succinate [periplasm] -> 3 H+ [cytosol] + Succinate [cytosol] | several | - | dcuB or dcuA | -
Citrate transport via succinate antiport (periplasm) | Citrate [periplasm] + Succinate [cytosol] -> Citrate [cytosol] + Succinate [periplasm] | several | - | citT | -
Citrate transport out via proton antiport (periplasm) | Citrate [cytosol] + H+ [periplasm] -> Citrate [periplasm] + H+ [cytosol] | several | - | - | -
Succinate:malate antiporter (periplasm) | L-Malate [periplasm] + Succinate [cytosol] <-> L-Malate [cytosol] + Succinate [periplasm] | several | - | dcuA or dcuB or dcuC | -
L-malate transport out via proton antiport (periplasm) | H+ [periplasm] + L-Malate [cytosol] -> H+ [cytosol] + L-Malate [periplasm] | several | - | - | -
Malate transport via proton symport (2 H) (periplasm) | 2 H+ [periplasm] + L-Malate [periplasm] -> 2 H+ [cytosol] + L-Malate [cytosol] | several | - | dctA | -
Malate transport via proton symport (3 H) (periplasm) | 3 H+ [periplasm] + L-Malate [periplasm] -> 3 H+ [cytosol] + L-Malate [cytosol] | several | - | dcuB or dcuA | -
Succinate:D-tartrate antiporter (periplasm) | Succinate [periplasm] + D-tartrate [cytosol] -> Succinate [cytosol] + D-tartrate [periplasm] | several | - | dcuB | -
Succinate transport via diffusion in (periplasm) | Succinate [periplasm] <-> Succinate [cytosol] | several | - | dauA | -
D-tartrate transport via proton symport (3 H) (periplasm) | 3 H+ [periplasm] + D-tartrate [periplasm] -> 3 H+ [cytosol] + D-tartrate [cytosol] | several | - | dcuB | -
L-aspartate transport in via proton symport (periplasm) | L-Aspartate [periplasm] + H+ [periplasm] -> L-Aspartate [cytosol] + H+ [cytosol] | several | - | gltP | -
Aspartate transport via proton symport (2 H) (periplasm) | L-Aspartate [periplasm] + 2 H+ [periplasm] -> L-Aspartate [cytosol] + 2 H+ [cytosol] | several | - | dctA | -
Hypoxanthine transport (periplasm) | Hypoxanthine [cytosol] -> Hypoxanthine [periplasm] | several | - | ghxP or ghxQ | -
L-asparate transport via proton symport (3 H) (periplasm) | L-Aspartate [periplasm] + 3 H+ [periplasm] -> L-Aspartate [cytosol] + 3 H+ [cytosol] | several | - | dcuA or dcuB | -
Fumarate transport via proton symport (2 H) (periplasm) | Fumarate [periplasm] + 2 H+ [periplasm] -> Fumarate [cytosol] + 2 H+ [cytosol] | several | - | dctA | -
Fumarate transport via proton symport (3 H) (periplasm) | Fumarate [periplasm] + 3 H+ [periplasm] -> Fumarate [cytosol] + 3 H+ [cytosol] | several | - | dcuA or dcuB or dcuC | -
Acetaldehyde reversible transport (periplasm) | Acetaldehyde [cytosol] -> Acetaldehyde [periplasm] | several | - | none (spontaneous) | -
Enterochelin transport (secretion) | Enterochelin [cytosol] + H+ [periplasm] -> Enterochelin [periplasm] + H+ [cytosol] | several | - | entS | -
Protoheme transport via ABC system (periplasm) | ATP [cytosol] + H2O [cytosol] + Protoheme [cytosol] -> ADP [cytosol] + H+ [cytosol] + Protoheme [periplasm] + Phosphate [cytosol] | several | 3.6.3.41 | ccmD and ccmC and ccmE and ccmB and ccmA | -
L-lactate reversible transport via proton symport (periplasm) | H+ [cytosol] + L-Lactate [cytosol] -> H+ [periplasm] + L-Lactate [periplasm] | several | - | lldP or glcA | -
Coprogen transport via ABC system (periplasm) | ATP [cytosol] + Coprogen [periplasm] + H2O [cytosol] -> ADP [cytosol] + Coprogen [cytosol] + H+ [cytosol] + Phosphate [cytosol] | several | - | fhuC and fhuB and fhuD | -
L-idonate transport via proton symport, reversible (periplasm) | H+ [cytosol] + L-Idonate [cytosol] -> H+ [periplasm] + L-Idonate [periplasm] | several | 3.6.3 | idnT | -
D-glycerate transport via proton symport, reversible (periplasm) | (R)-Glycerate [cytosol] + H+ [cytosol] -> (R)-Glycerate [periplasm] + H+ [periplasm] | several | - | garP or gudP | -
Glycerol-3-phosphate : phosphate antiporter (periplasm) | Glycerol 3-phosphate [periplasm] + Phosphate [cytosol] -> Glycerol 3-phosphate [cytosol] + Phosphate [periplasm] | several | - | glpT | -
Glycerol transport via channel (periplasm) | Glycerol [cytosol] <-> Glycerol [periplasm] | several | - | glpF (can also be spontaneous) | -
H2O transport via diffusion (periplasm) | H2O [cytosol] -> H2O [periplasm] | several | - | aqpZ (can also be spontaneous) | -
L-glutamate transport via ABC system (periplasm) | ATP [cytosol] + L-Glutamate [periplasm] + H2O [cytosol] -> ADP [cytosol] + L-Glutamate [cytosol] + H+ [cytosol] + Phosphate [cytosol] | several | 3.6.3.21 | gltK and gltI and gltJ and gltL | -
L-glutamate transport via proton symport, reversible (periplasm) | L-Glutamate [periplasm] + H+ [periplasm] <-> L-Glutamate [cytosol] + H+ [cytosol] | several | - | gltP | -
Na+/glutamate symport (periplasm) | L-Glutamate [periplasm] + Sodium [periplasm] -> L-Glutamate [cytosol] + Sodium [cytosol] | several | - | gltS | -
Glyceraldehyde facilitated diffusion (periplasm) | D-Glyceraldehyde [cytosol] -> D-Glyceraldehyde [periplasm] | several | - | glpF | -
D-gluconate transport via proton symport, reversible (periplasm) | D-Gluconate [periplasm] + H+ [periplasm] <-> D-Gluconate [cytosol] + H+ [cytosol] | several | - | gntP or gntU or gntT or idnT | -
D-glucose transport via PEP:Pyr PTS (periplasm) | D-Glucose [periplasm] + Phosphoenolpyruvate [cytosol] -> D-Glucose 6-phosphate [cytosol] + Pyruvate [cytosol] | several | - | (malX and ptsH and crr and ptsI) or (ptsG and ptsI and ptsH and crr) or (manZ and ptsH and manY and manX and ptsI) | -
Pyruvate reversible transport via proton symport (periplasm) | H+ [cytosol] + Pyruvate [cytosol] -> H+ [periplasm] + Pyruvate [periplasm] | several | - | - | -
D-glucose transport in via proton symport (periplasm) | D-Glucose [periplasm] + H+ [periplasm] -> D-Glucose [cytosol] + H+ [cytosol] | several | - | galP | -
Urea transport via facilitate diffusion (periplasm) | Urea [cytosol] -> Urea [periplasm] | several | - | glpF | -
Sn-Glycerol 3-phosphate transport via ABC system (periplasm) | ATP [cytosol] + Glycerol 3-phosphate [periplasm] + H2O [cytosol] -> ADP [cytosol] + Glycerol 3-phosphate [cytosol] + H+ [cytosol] + Phosphate [cytosol] | several | 3.6.3.20 | ugpA and ugpE and ugpB and ugpC | -
Aerobactin transport via ABC system (periplasm) | Aerobactin [periplasm] + ATP [cytosol] + H2O [cytosol] -> ADP [cytosol] + Aerobactin [cytosol] + H+ [cytosol] + Phosphate [cytosol] | several | - | fhuC and fhuB and fhuD | -
H2s transport (periplasm) | Hydrogen sulfide [cytosol] -> Hydrogen sulfide [periplasm] | several | - | none (spontaneous) | -
D-glucose transport via ABC system (periplasm) | ATP [cytosol] + D-Glucose [periplasm] + H2O [cytosol] -> ADP [cytosol] + D-Glucose [cytosol] + H+ [cytosol] + Phosphate [cytosol] | several | 3.6.3.17 | mglA and mglC and mglB | -
L-homoserineserine efflux via proton symport | H+ [periplasm] + L-Homoserine [cytosol] -> H+ [cytosol] + L-Homoserine [periplasm] | several | - | rhtA or rhtB | -
O-Acetyl-L-serine export via facilitated transport | O-Acetyl-L-serine [cytosol] -> O-Acetyl-L-serine [periplasm] | several | - | eamB or eamA | -
2-Acyl-sn-glycero-3-phosphoethanolamine (n-C12:0) transporter via facilitated diffusion (periplasm) | 2-Acyl-sn-glycero-3-phosphoethanolamine (n-C12:0) [periplasm] -> 2-Acyl-sn-glycero-3-phosphoethanolamine (n-C12:0) [cytosol] | several | - | lplT | -
Sn-glycerol-3-phosphoglycerol transport via ABC system (periplasm) | ATP [cytosol] + Glycerophosphoglycerol [periplasm] + H2O [cytosol] -> ADP [cytosol] + Glycerophosphoglycerol [cytosol] + H+ [cytosol] + Phosphate [cytosol] | several | - | ugpC and ugpE and ugpB and ugpA | -
2-Acyl-sn-glycero-3-phosphatidate (n-C12:0) transporter via facilitated diffusion (periplasm) | 2-dodecanoyl-sn-glycerol 3-phosphate [periplasm] -> 2-dodecanoyl-sn-glycerol 3-phosphate [cytosol] | several | - | lplT | -
2-Acyl-sn-glycero-3-phosphoglycerol (n-C18:0) transporter via facilitated diffusion (periplasm) | 2-Acyl-sn-glycero-3-phosphoglycerol (n-C18:0) [periplasm] -> 2-Acyl-sn-glycero-3-phosphoglycerol (n-C18:0) [cytosol] | several | - | lplT | -
2-Acyl-sn-glycero-3-phosphoglycerol (n-C14:1) transporter via facilitated diffusion (periplasm) | 2-Acyl-sn-glycero-3-phosphoglycerol (n-C14:1) [periplasm] -> 2-Acyl-sn-glycero-3-phosphoglycerol (n-C14:1) [cytosol] | several | - | lplT | -
2-Acyl-sn-glycero-3-phosphoglycerol (n-C16:1) transporter via facilitated diffusion (periplasm) | 2-Acyl-sn-glycero-3-phosphoglycerol (n-C16:1) [periplasm] -> 2-Acyl-sn-glycero-3-phosphoglycerol (n-C16:1) [cytosol] | several | - | lplT | -
2-Acyl-sn-glycero-3-phosphoglycerol (n-C18:1) transporter via facilitated diffusion (periplasm) | 2-Acyl-sn-glycero-3-phosphoglycerol (n-C18:1) [periplasm] -> 2-Acyl-sn-glycero-3-phosphoglycerol (n-C18:1) [cytosol] | several | - | lplT | -
Phosphatidylglycerol transport via ABC system (n-C16:1, periplasm) | ATP [cytosol] + H2O [cytosol] + Phosphatidylglycerol (dihexadec-9-enoyl, n-C16:1) [cytosol] -> ADP [cytosol] + H+ [cytosol] + Phosphatidylglycerol (dihexadec-9-enoyl, n-C16:1) [periplasm] + Phosphate [cytosol] | several | - | msbA | -
Phosphatidylglycerophosphate transport via ABC system (n-C12:0, periplasm) | ATP [cytosol] + H2O [cytosol] + Phosphatidylglycerophosphate (didodecanoyl, n-C12:0) [cytosol] -> ADP [cytosol] + H+ [cytosol] + Phosphatidylglycerophosphate (didodecanoyl, n-C12:0) [periplasm] + Phosphate [cytosol] | several | - | msbA | -
Phosphatidylglycerophosphate transport via ABC system (n-C16:1, periplasm) | ATP [cytosol] + H2O [cytosol] + Phosphatidylglycerophosphate (dihexadec-9-enoyl, n-C16:1) [cytosol] -> ADP [cytosol] + H+ [cytosol] + Phosphatidylglycerophosphate (dihexadec-9-enoyl, n-C16:1) [periplasm] + Phosphate [cytosol] | several | - | msbA | -
Phosphatidylglycerophosphate transport via ABC system (n-C18:1, periplasm) | ATP [cytosol] + H2O [cytosol] + Phosphatidylglycerophosphate (dioctadec-11-enoyl, n-C18:1) [cytosol] -> ADP [cytosol] + H+ [cytosol] + Phosphatidylglycerophosphate (dioctadec-11-enoyl, n-C18:1) [periplasm] + Phosphate [cytosol] | several | - | msbA | -
Phosphatidate transport via ABC system (n-C12:0, periplasm) | ATP [cytosol] + H2O [cytosol] + 1,2-didodecanoyl-sn-glycerol 3-phosphate [cytosol] -> ADP [cytosol] + H+ [cytosol] + 1,2-didodecanoyl-sn-glycerol 3-phosphate [periplasm] + Phosphate [cytosol] | several | - | msbA | -
Phosphatidate transport via ABC system (n-C16:0, periplasm) | ATP [cytosol] + H2O [cytosol] + 1,2-dihexadecanoyl-sn-glycerol 3-phosphate [cytosol] -> ADP [cytosol] + H+ [cytosol] + 1,2-dihexadecanoyl-sn-glycerol 3-phosphate [periplasm] + Phosphate [cytosol] | several | - | msbA | -
D-alanyl-D-alanine (DalaDala) transport via ABC system (periplasm) | D-Alanyl-D-alanine [periplasm] + ATP [cytosol] + H2O [cytosol] -> ADP [cytosol] + D-Alanyl-D-alanine [cytosol] + H+ [cytosol] + Phosphate [cytosol] | several | - | (dppA and dppC and dppB and dppF and dppD) or (ddpA and ddpB and ddpF and ddpC and ddpD) | -
Hexanoate transport via proton symport, reversible (periplasm) | H+ [cytosol] + Hexanoate (n-C6:0) [cytosol] -> H+ [periplasm] + Hexanoate (n-C6:0) [periplasm] | several | - | atoE | -
Sn-glycerol-3-phosphoethanolamine transport via ABC system (periplasm) | ATP [cytosol] + Sn-Glycero-3-phosphoethanolamine [periplasm] + H2O [cytosol] -> ADP [cytosol] + Sn-Glycero-3-phosphoethanolamine [cytosol] + H+ [cytosol] + Phosphate [cytosol] | several | - | ugpC and ugpE and ugpB and ugpA | -
Phosphatidate transport via ABC system (n-C18:1, periplasm) | ATP [cytosol] + H2O [cytosol] + 1,2-dioctadec-11-enoyl-sn-glycerol 3-phosphate [cytosol] -> ADP [cytosol] + H+ [cytosol] + 1,2-dioctadec-11-enoyl-sn-glycerol 3-phosphate [periplasm] + Phosphate [cytosol] | several | - | msbA | -
1,2 diacylglycerol transport via flipping (periplasm to cytoplasm, n-C14:1) | 1,2-Diacyl-sn-glycerol (ditetradec-7-enoyl, n-C14:1) [periplasm] -> 1,2-Diacyl-sn-glycerol (ditetradec-7-enoyl, n-C14:1) [cytosol] | several | - | - | -
2-Acyl-sn-glycero-3-phosphoglycerol (n-C14:0) transporter via facilitated diffusion (periplasm) | 2-Acyl-sn-glycero-3-phosphoglycerol (n-C14:0) [periplasm] -> 2-Acyl-sn-glycero-3-phosphoglycerol (n-C14:0) [cytosol] | several | - | lplT | -
2-Acyl-sn-glycero-3-phosphoglycerol (n-C16:0) transporter via facilitated diffusion (periplasm) | 2-Acyl-sn-glycero-3-phosphoglycerol (n-C16:0) [periplasm] -> 2-Acyl-sn-glycero-3-phosphoglycerol (n-C16:0) [cytosol] | several | - | lplT | -
D-lactate transport via proton symport (periplasm) | H+ [cytosol] + D-Lactate [cytosol] -> H+ [periplasm] + D-Lactate [periplasm] | several | - | lldP or glcA | -
Phosphatidylglycerol transport via ABC system (n-C16:0, periplasm) | ATP [cytosol] + H2O [cytosol] + Phosphatidylglycerol (dihexadecanoyl, n-C16:0) [cytosol] -> ADP [cytosol] + H+ [cytosol] + Phosphatidylglycerol (dihexadecanoyl, n-C16:0) [periplasm] + Phosphate [cytosol] | several | - | msbA | -
Phosphatidylglycerophosphate transport via ABC system (n-C14:0, periplasm) | ATP [cytosol] + H2O [cytosol] + Phosphatidylglycerophosphate (ditetradecanoyl, n-C14:0) [cytosol] -> ADP [cytosol] + H+ [cytosol] + Phosphatidylglycerophosphate (ditetradecanoyl, n-C14:0) [periplasm] + Phosphate [cytosol] | several | - | msbA | -
(S)-Propane-1,2-diol facilitated transport (periplasm) | (S)-Propane-1,2-diol [cytosol] -> (S)-Propane-1,2-diol [periplasm] | several | - | - | -
(R)-Propane-1,2-diol facilitated transport (periplasm) | (R)-Propane-1,2-diol [cytosol] -> (R)-Propane-1,2-diol [periplasm] | several | - | - | -
KDO(2)-lipid IV A transport via ABC system (periplasm) | ATP [cytosol] + H2O [cytosol] + KDO(2)-lipid IV(A) [cytosol] -> ADP [cytosol] + H+ [cytosol] + KDO(2)-lipid IV(A) [periplasm] + Phosphate [cytosol] | several | - | msbA | -
Phosphatidylethanolamine transport via ABC system (n-C14:1, periplasm) | ATP [cytosol] + H2O [cytosol] + Phosphatidylethanolamine (ditetradec-7-enoyl, n-C14:1) [cytosol] -> ADP [cytosol] + H+ [cytosol] + Phosphatidylethanolamine (ditetradec-7-enoyl, n-C14:1) [periplasm] + Phosphate [cytosol] | several | - | msbA | -
Phosphatidylethanolamine transport via ABC system (n-C16:0, periplasm) | ATP [cytosol] + H2O [cytosol] + Phosphatidylethanolamine (dihexadecanoyl, n-C16:0) [cytosol] -> ADP [cytosol] + H+ [cytosol] + Phosphatidylethanolamine (dihexadecanoyl, n-C16:0) [periplasm] + Phosphate [cytosol] | several | - | msbA | -
Phosphatidylethanolamine transport via ABC system (n-C16:1, periplasm) | ATP [cytosol] + H2O [cytosol] + Phosphatidylethanolamine (dihexadec-9enoyl, n-C16:1) [cytosol] -> ADP [cytosol] + H+ [cytosol] + Phosphatidylethanolamine (dihexadec-9enoyl, n-C16:1) [periplasm] + Phosphate [cytosol] | several | - | msbA | -
Phosphatidylglycerol transport via ABC system (n-C14:0, periplasm) | ATP [cytosol] + H2O [cytosol] + Phosphatidylglycerol (ditetradecanoyl, n-C14:0) [cytosol] -> ADP [cytosol] + H+ [cytosol] + Phosphatidylglycerol (ditetradecanoyl, n-C14:0) [periplasm] + Phosphate [cytosol] | several | - | msbA | -
Phosphatidylglycerol transport via ABC system (n-C14:1, periplasm) | ATP [cytosol] + H2O [cytosol] + Phosphatidylglycerol (ditetradec-7-enoyl, n-C14:1) [cytosol] -> ADP [cytosol] + H+ [cytosol] + Phosphatidylglycerol (ditetradec-7-enoyl, n-C14:1) [periplasm] + Phosphate [cytosol] | several | - | msbA | -
1,2 diacylglycerol transport via flipping (periplasm to cytoplasm, n-C14:0) | 1,2-Diacyl-sn-glycerol (ditetradecanoyl, n-C14:0) [periplasm] -> 1,2-Diacyl-sn-glycerol (ditetradecanoyl, n-C14:0) [cytosol] | several | - | - | -
Phosphatidylglycerol transport via ABC system (n-C18:0, periplasm) | ATP [cytosol] + H2O [cytosol] + Phosphatidylglycerol (dioctadecanoyl, n-C18:0) [cytosol] -> ADP [cytosol] + H+ [cytosol] + Phosphatidylglycerol (dioctadecanoyl, n-C18:0) [periplasm] + Phosphate [cytosol] | several | - | msbA | -
1,2 diacylglycerol transport via flipping (periplasm to cytoplasm, n-C16:0) | 1,2-Diacyl-sn-glycerol (dihexadecanoyl, n-C16:0) [periplasm] -> 1,2-Diacyl-sn-glycerol (dihexadecanoyl, n-C16:0) [cytosol] | several | - | - | -
Phosphatidylglycerol transport via ABC system (n-C18:1, periplasm) | ATP [cytosol] + H2O [cytosol] + Phosphatidylglycerol (dioctadec-11-enoyl, n-C18:1) [cytosol] -> ADP [cytosol] + H+ [cytosol] + Phosphatidylglycerol (dioctadec-11-enoyl, n-C18:1) [periplasm] + Phosphate [cytosol] | several | - | msbA | -
Phosphatidylglycerophosphate transport via ABC system (n-C14:1, periplasm) | ATP [cytosol] + H2O [cytosol] + Phosphatidylglycerophosphate (ditetradec-7-enoyl, n-C14:1) [cytosol] -> ADP [cytosol] + H+ [cytosol] + Phosphatidylglycerophosphate (ditetradec-7-enoyl, n-C14:1) [periplasm] + Phosphate [cytosol] | several | - | msbA | -
Phosphatidylglycerophosphate transport via ABC system (n-C16:0, periplasm) | ATP [cytosol] + H2O [cytosol] + Phosphatidylglycerophosphate (dihexadecanoyl, n-C16:0) [cytosol] -> ADP [cytosol] + H+ [cytosol] + Phosphatidylglycerophosphate (dihexadecanoyl, n-C16:0) [periplasm] + Phosphate [cytosol] | several | - | msbA | -
1,2 diacylglycerol transport via flipping (periplasm to cytoplasm, n-C18:0) | 1,2-Diacyl-sn-glycerol (dioctadecanoyl, n-C18:0) [periplasm] -> 1,2-Diacyl-sn-glycerol (dioctadecanoyl, n-C18:0) [cytosol] | several | - | - | -
Phosphatidylglycerophosphate transport via ABC system (n-C18:0, periplasm) | ATP [cytosol] + H2O [cytosol] + Phosphatidylglycerophosphate (dioctadecanoyl, n-C18:0) [cytosol] -> ADP [cytosol] + H+ [cytosol] + Phosphatidylglycerophosphate (dioctadecanoyl, n-C18:0) [periplasm] + Phosphate [cytosol] | several | - | msbA | -
Phosphatidate transport via ABC system (n-C14:0, periplasm) | ATP [cytosol] + H2O [cytosol] + 1,2-ditetradecanoyl-sn-glycerol 3-phosphate [cytosol] -> ADP [cytosol] + H+ [cytosol] + 1,2-ditetradecanoyl-sn-glycerol 3-phosphate [periplasm] + Phosphate [cytosol] | several | - | msbA | -
1,2 diacylglycerol transport via flipping (periplasm to cytoplasm, n-C12:0) | 1,2-Diacyl-sn-glycerol (didodecanoyl, n-C12:0) [periplasm] -> 1,2-Diacyl-sn-glycerol (didodecanoyl, n-C12:0) [cytosol] | several | - | - | -
Phosphatidylglycerol transport via ABC system (n-C12:0, periplasm) | ATP [cytosol] + H2O [cytosol] + Phosphatidylglycerol (didodecanoyl, n-C12:0) [cytosol] -> ADP [cytosol] + H+ [cytosol] + Phosphatidylglycerol (didodecanoyl, n-C12:0) [periplasm] + Phosphate [cytosol] | several | - | msbA | -
Phosphatidylethanolamine transport via ABC system (n-C14:0, periplasm) | ATP [cytosol] + H2O [cytosol] + Phosphatidylethanolamine (ditetradecanoyl, n-C14:0) [cytosol] -> ADP [cytosol] + H+ [cytosol] + Phosphatidylethanolamine (ditetradecanoyl, n-C14:0) [periplasm] + Phosphate [cytosol] | several | - | msbA | -
2-Acyl-sn-glycero-3-phosphoethanolamine (n-C14:0) transporter via facilitated diffusion (periplasm) | 2-Acyl-sn-glycero-3-phosphoethanolamine (n-C14:0) [periplasm] -> 2-Acyl-sn-glycero-3-phosphoethanolamine (n-C14:0) [cytosol] | several | - | lplT | -
2-Acyl-sn-glycero-3-phosphoethanolamine (n-C16:0) transporter via facilitated diffusion (periplasm) | 2-Acyl-sn-glycero-3-phosphoethanolamine (n-C16:0) [periplasm] -> 2-Acyl-sn-glycero-3-phosphoethanolamine (n-C16:0) [cytosol] | several | - | lplT | -
2-Acyl-sn-glycero-3-phosphoethanolamine (n-C18:0) transporter via facilitated diffusion (periplasm) | 2-Acyl-sn-glycero-3-phosphoethanolamine (n-C18:0) [periplasm] -> 2-Acyl-sn-glycero-3-phosphoethanolamine (n-C18:0) [cytosol] | several | - | lplT | -
2-Acyl-sn-glycero-3-phosphoethanolamine (n-C14:1) transporter via facilitated diffusion (periplasm) | 2-Acyl-sn-glycero-3-phosphoethanolamine (n-C14:1) [periplasm] -> 2-Acyl-sn-glycero-3-phosphoethanolamine (n-C14:1) [cytosol] | several | - | lplT | -
2-Acyl-sn-glycero-3-phosphoethanolamine (n-C16:1) transporter via facilitated diffusion (periplasm) | 2-Acyl-sn-glycero-3-phosphoethanolamine (n-C16:1) [periplasm] -> 2-Acyl-sn-glycero-3-phosphoethanolamine (n-C16:1) [cytosol] | several | - | lplT | -
2-Acyl-sn-glycero-3-phosphatidate (n-C16:1) transporter via facilitated diffusion (periplasm) | 2-hexadec-9-enoyl-sn-glycerol 3-phosphate [periplasm] -> 2-hexadec-9-enoyl-sn-glycerol 3-phosphate [cytosol] | several | - | lplT | -
2-Acyl-sn-glycero-3-phosphatidate (n-C18:1) transporter via facilitated diffusion (periplasm) | 2-octadec-11-enoyl-sn-glycerol 3-phosphate [periplasm] -> 2-octadec-11-enoyl-sn-glycerol 3-phosphate [cytosol] | several | - | lplT | -
2-Acyl-sn-glycero-3-phosphoglycerol (n-C12:0) transporter via facilitated diffusion (periplasm) | 2-Acyl-sn-glycero-3-phosphoglycerol (n-C12:0) [periplasm] -> 2-Acyl-sn-glycero-3-phosphoglycerol (n-C12:0) [cytosol] | several | - | lplT | -
Phosphatidate transport via ABC system (n-C14:1, periplasm) | ATP [cytosol] + H2O [cytosol] + 1,2-ditetradec-7-enoyl-sn-glycerol 3-phosphate [cytosol] -> ADP [cytosol] + H+ [cytosol] + 1,2-ditetradec-7-enoyl-sn-glycerol 3-phosphate [periplasm] + Phosphate [cytosol] | several | - | msbA | -
Phosphatidate transport via ABC system (n-C16:1, periplasm) | ATP [cytosol] + H2O [cytosol] + 1,2-dihexadec-9-enoyl-sn-glycerol 3-phosphate [cytosol] -> ADP [cytosol] + H+ [cytosol] + 1,2-dihexadec-9-enoyl-sn-glycerol 3-phosphate [periplasm] + Phosphate [cytosol] | several | - | msbA | -
Phosphatidate transport via ABC system (n-C18:0, periplasm) | ATP [cytosol] + H2O [cytosol] + 1,2-dioctadecanoyl-sn-glycerol 3-phosphate [cytosol] -> ADP [cytosol] + H+ [cytosol] + 1,2-dioctadecanoyl-sn-glycerol 3-phosphate [periplasm] + Phosphate [cytosol] | several | - | msbA | -
Phosphatidylethanolamine transport via ABC system (n-C12:0, periplasm) | ATP [cytosol] + H2O [cytosol] + Phosphatidylethanolamine (didodecanoyl, n-C12:0) [cytosol] -> ADP [cytosol] + H+ [cytosol] + Phosphatidylethanolamine (didodecanoyl, n-C12:0) [periplasm] + Phosphate [cytosol] | several | - | msbA | -